One subsystem of SRR9219922.asm1 (Gibbons-Lab/2021_microbiome_course_data), a genome-scale metabolic model of an organism or community that the file does not name: 6 reactions and 11 genes.
The model file names no subsystems; reactions are grouped by the subsystem or pathway that their identifiers have in BiGG, VMH, KEGG or MetaCyc, so a group may be only a fragment of its pathway.

reaction | equation | compartment | EC | gene rule | PMID
Acetyl-CoA C-acyltransferase (hexanoyl-CoA) (r) | Acetyl-CoA + Hexanoyl-CoA (n-C6:0CoA) ⇌ 3-Oxooctanoyl-CoA + CoA | cytosol | 2.3.1.9 | - | -
Acetyl-CoA carboxylase | Acetyl-CoA + ATP + Bicarbonate → ADP + H+ + Malonyl CoA + Phosphate | cytosol | 6.4.1.2 | k141_136_13 or k141_317_8 or k141_94_4 or k141_94_5 or (k141_317_8 and k141_94_4) or (k141_317_8 and k141_94_5) or (k141_94_4 and k141_94_5) or (k141_317_6 and k141_317_8 and k141_317_9) or (k141_317_8 and k141_317_9 and k141_94_4) or (k141_208_4 and k141_317_8 and k141_317_9 and k141_94_4) or (k141_317_6 and k141_317_8 and k141_317_9 and k141_94_4) | -
Malonyl-CoA-ACP transacylase | Acyl carrier protein + Malonyl CoA ⇌ CoA + Malonyl-[acyl-carrier protein] | cytosol | 2.3.1.-, 2.3.1.0, 2.3.1.39, 2.3.1.85, 2.3.1.86 | k141_317_3 or (k141_317_2 and k141_317_3) or (k141_317_3 and k141_348_12) | -
Acyl-CoA dehydrogenase (tetradecanoyl-CoA) | FAD + Tetradecanoyl-CoA (n-C14:0CoA) ⇌ FADH2 + Trans-Tetradec-2-enoyl-CoA | cytosol | 1.3.3.6, 1.3.8.7, 1.3.8.8, 1.3.8.9, 1.3.99.-, 1.3.99.3 | - | -
3-cis-2-trans-enoyl-CoA isomerase | Tetradecenoyl-CoA (n-C14:1CoA) ⇌ Trans-Tetradec-2-enoyl-CoA | cytosol | 5.3.3.8 | - | -
3-hydroxyacyl-CoA dehydrogenase (acetoacetyl-CoA) | Acetoacetyl-CoA + H+ + NADH ⇌ (S)-3-Hydroxybutanoyl-CoA + NAD+ | cytosol | 1.1.1.35 | k141_106_18 | -

Genes: k141_136_13, k141_317_8, k141_94_4, k141_94_5, k141_317_6, k141_317_9, k141_208_4, k141_106_18, k141_317_3, k141_317_2, k141_348_12

Subsystem: Membrane Lipid Metabolism